Generic genome-scale metabolic model of Homo sapiens (QuantitativeBiology/ai-hackathon-humangem): Arginine and proline metabolism
Organism: Homo sapiens
98 reactions and 56 genes.

- 2,3-diketo-5-methylthiopentyl-1-phosphate + H2O + O2 → 4-methylthio-2-oxobutanoic acid + formate + 2 H+ + Pi in the cytosol. 2, 3-Diketo-5-Methylthio-1-Phosphopentane Degradation Reaction, no gene assigned. PMID 2543672.
- D-proline + FAD → 1-pyrroline-2-carboxylate + FADH2 + H+ in the peroxisome. D-Proline Oxidase, Perixosomal (EC 1.4.3.3), encoded by DAO. PMID 16141519.
- H2O + N4-acetylaminobutanal + NAD+ → 4-acetamidobutanoate + 2 H+ + NADH in the mitochondria. N4-Acetylaminobutanal:NAD+ Oxidoreductase, Mitochondrial (EC 1.2.1.88), encoded by ALDH2 or ALDH1B1 or ALDH4A1.
- AKG + O2 + proline → CO2 + succinate + trans-4-hydroxy-L-proline in the endoplasmic reticulum. prolyl 4-hydroxylase (AKG) (EC 1.14.11.2), encoded by (P4HA1 and P4HB) or (P4HA2 and P4HB). PMID 12714038, 2543975, 3034602.
- arginine + 2 NADPH + 2 O2 → citrulline + 2 H2O + 2 NADP+ + NO in the cytosol. L-Arginine, NADPH:Oxygen Oxidoreductase (Nitric-Oxide-Forming) (EC 1.14.13.39), encoded by NOS2 or NOS1 or NOS3. PMID 11125020, 7515853.
- citrulline + H+ + Pi ⇌ carbamoyl-phosphate + ornithine in the mitochondria. Carbamoyl-phosphate:L-ornithine carbamoyltransferase (EC 2.1.3.3), encoded by OTC. PMID 12788037, 893420.
- AKG + ornithine ⇌ glutamate + L-glutamate 5-semialdehyde in the mitochondria. L-Ornithine:2-oxo-acid aminotransferase (EC 2.6.1.13), encoded by OAT. PMID 11465067, 3816496, 6819292.
- glutamate + 2 H+ + NADH ⇌ H2O + L-glutamate 5-semialdehyde + NAD+ in the mitochondria. L-glutamate gamma-semialdehyde:NAD+ oxidoreductase (EC 1.2.1.88), encoded by ALDH4A1. PMID 1286669, 2211729.
- 1-pyrroline-5-carboxylate + H+ + H2O ⇌ L-glutamate 5-semialdehyde in the mitochondria. 1-pyrroline-5-carboxylate hydration (spontaneous), no gene assigned. PMID 1286669, 2211729, 8621661.
- ATP + glutamate → ADP + glutamyl-5-phosphate in the mitochondria. ATP:L-glutamate 5-phosphotransferase (EC 2.7.2.11), encoded by ALDH18A1. PMID 10736367, 8761662.
- glutamyl-5-phosphate + H+ + NADPH → L-glutamate 5-semialdehyde + NADP+ + Pi in the mitochondria. L-glutamate-5-semialdehyde:NADP+ 5-oxidoreductase (phosphorylating) (EC 1.2.1.41), encoded by ALDH18A1. PMID 10736367, 8761662.
- acetyl-CoA + glutamate → CoA + H+ + N-acetyl-L-glutamate in the mitochondria. acetyl-CoA:L-glutamate N-acetyltransferase (EC 2.3.1.1), encoded by NAGS.
- arginine + H2O → ornithine + urea in the cytosol. L-Arginine amidinohydrolase (EC 3.5.3.1), encoded by ARG1. PMID 12055339, 3583682, 743206, 9144563.
- H+ + ornithine → CO2 + putrescine in the cytosol. L-ornithine carboxy-lyase (putrescine-forming) (EC 4.1.1.17), encoded by ODC1. PMID 10623504, 15670771, 6853503, 8608396.
- putrescine + S-adenosylmethioninamine → 5-methylthioadenosine + H+ + spermidine in the cytosol. S-adenosylmethioninamine:putrescine 3-aminopropyltransferase (EC 2.5.1.16), encoded by SRM. PMID 2730590, 3109311.
- 5-methylthioadenosine + Pi → adenine + methylthioribose-1p in the cytosol. S-methyl-5'-thioadenosine:phosphate S-methyl-5-thio-alpha-D-ribosyl-transferase (EC 2.4.2.28), encoded by MTAP. PMID 1903946, 415762, 5378381, 7732755.
- S-adenosylmethioninamine + spermidine → 5-methylthioadenosine + H+ + spermine in the cytosol. S-adenosylmethioninamine:spermidine 3-aminopropyltransferase (EC 2.5.1.16, 2.5.1.22), encoded by SMS or SRM. PMID 2730590, 3109311.
- CoA + H+ + N1-acetylspermine ⇌ acetyl-CoA + spermine in the cytosol. diamine N-acetyltransferase (N1-acetylspermine) (EC 2.3.1.57), encoded by SAT1 or SAT2. PMID 10978316.
- CoA + H+ + N1-acetylspermidine ⇌ acetyl-CoA + spermidine in the cytosol. diamine N-acetyltransferase (N1-acetylspermidine) (EC 2.3.1.57), encoded by SAT1 or SAT2. PMID 10978316.
- CoA + H+ + N8-acetylspermidine ⇌ acetyl-CoA + spermidine in the cytosol. N8-acetylspermidine to spermidine conversion, no gene assigned.
- CoA + H+ + N1,N12-diacetylspermine ⇌ acetyl-CoA + N1-acetylspermine in the cytosol. N1,N12-diacetylspermine to N1-acetylspermine conversion, no gene assigned.
- CoA + H+ + N1,N8-diacetylspermidine ⇌ acetyl-CoA + N1-acetylspermidine in the cytosol. N1,N8-diacetylspermidine to N1-acetylspermidine conversion, no gene assigned.
- acetyl-CoA + putrescine → CoA + H+ + N-acetylputrescine in the cytosol. acetyl-CoA:putrescine N-acetyltransferase (EC 2.3.1.57), encoded by SAT1 or SAT2.
- H2O + N-acetylputrescine + O2 → H+ + H2O2 + N4-acetylaminobutanal + NH3 in the cytosol. N-Acetylputrescine:oxygen oxidoreductase(deaminating)(flavin-containing) (EC 1.4.3.4), encoded by AOC1 or MAOB or AOC3 or AOC2 or MAOA.
- H2O + N4-acetylaminobutanal + NAD+ → 4-acetamidobutanoate + 2 H+ + NADH in the cytosol. N4-Acetylaminobutanal:NAD+ oxidoreductase (EC 1.2.1.3), encoded by ALDH3A2 or ALDH2 or ALDH1B1 or ALDH9A1 or ALDH7A1.
- H2O + N1-acetylspermidine + O2 → acetamidopropanal + H2O2 + putrescine in the cytosol. N1-acetylspermidine:oxygen oxidoreductase (3-acetamidopropanal-forming) (EC 1.5.3.13, 1.5.3.16), encoded by SMOX or PAOX. PMID 11454677, 9359869, 11454677, 9359869, 9359869, 11454677, 11454677, 9359869, 9359869, 11454677, 11454677, 9359869, 11454677, 9359869, 11454677, 9359869, 9359869, 11454677, 11454677, 9359869.
- H2O + O2 + putrescine → 4-aminobutanal + H+ + H2O2 + NH3 in the cytosol. Putrescine:oxygen oxidoreductase (deaminating) (EC 1.4.3.22), encoded by AOC1 or AOC2.
- H2O + N1-acetylspermine + O2 → acetamidopropanal + H2O2 + spermidine in the cytosol. N1-acetylspermine:oxygen oxidoreductase (3-acetamidopropanal-forming) (EC 1.5.3.13, 1.5.3.16), encoded by SMOX or PAOX. PMID 11454677, 9359869, 9359869, 11454677, 11454677, 9359869, 11454677, 9359869, 11454677, 9359869, 11454677, 9359869, 9359869, 11454677, 11454677, 9359869, 9359869, 11454677, 11454677, 9359869.
- H2O + O2 + spermidine → H+ + H2O2 + NH3 + spermidine monoaldehyde 1 in the cytosol. primary-amine oxidase (spermidine) (EC 1.4.3.21, 1.4.3.22), encoded by AOC1 or AOC3 or AOC2. PMID 10047787, 7040832.
- H2O + O2 + spermidine monoaldehyde 1 → H+ + H2O2 + NH3 + spermidine dialdehyde in the cytosol. primary-amine oxidase (spermidine monoaldehyde 1) (EC 1.4.3.21, 1.4.3.22), encoded by AOC1 or AOC3 or AOC2. PMID 7040832, 10047787.
- H2O + NAD+ + spermidine monoaldehyde 1 → 2 H+ + NADH + putreanine in the cytosol. fatty acyl-CoA reductase (spermidine monoaldehyde 1) (EC 1.2.1.-), encoded by FAR1. PMID 7040832, 10047787.
- H2O + O2 + spermidine → H+ + H2O2 + NH3 + spermidine monoaldehyde 2 in the cytosol. primary-amine oxidase (spermidine) (EC 1.4.3.21, 1.4.3.22), encoded by AOC1 or AOC3 or AOC2. PMID 7040832, 10047787.
- H2O + O2 + spermidine monoaldehyde 2 → H+ + H2O2 + NH3 + spermidine dialdehyde in the cytosol. primary-amine oxidase (spermidine monoaldehyde 2) (EC 1.4.3.21, 1.4.3.22), encoded by AOC1 or AOC3 or AOC2. PMID 10047787, 7040832.
- H2O + NAD+ + spermidine monoaldehyde 2 → 2 H+ + isoputreanine + NADH in the cytosol. spermidine monoaldehyde 2 oxidation (EC 1.2.1.-), encoded by ALDH8A1 or FAR1. PMID 7040832, 10047787.
- dehydrospermidine + H+ + NADH ⇌ NAD+ + spermidine in the cytosol. spermidine:NAD+ oxidoreductase (EC 2.5.1.46), encoded by DHPS. PMID 9188485, 9188485, 9188485, 9188485.
- 1,3-diaminopropane + deoxyhypusine ⇌ lysine + spermidine in the cytosol. deoxyhypusine synthase (1,3-diaminopropane) (EC 2.5.1.46), encoded by DHPS. PMID 9188485, 9188485, 9188485, 9188485.
- H2O + O2 + spermine → H+ + H2O2 + NH3 + spermine monoaldehyde in the cytosol. primary-amine oxidase (spermine) (EC 1.4.3.21, 1.4.3.22), encoded by AOC1 or AOC3 or AOC2. PMID 7040832, 10047787.
- H2O + O2 + spermine monoaldehyde → H+ + H2O2 + NH3 + spermine dialdehyde in the cytosol. primary-amine oxidase (spermine monoaldehyde) (EC 1.4.3.21, 1.4.3.22), encoded by AOC1 or AOC3 or AOC2. PMID 10047787, 7040832.
- 2 H+ + NADH + spermic acid 1 ⇌ H2O + NAD+ + spermine monoaldehyde in the cytosol. spermic acid 1 reduction (EC 1.2.1.-), encoded by ALDH8A1 or FAR1. PMID 10047787, 7040832.
- H2O + N-acetylornithine ⇌ acetate + ornithine in the cytosol. N2-Acetyl-L-ornithine amidohydrolase (EC 3.5.1.14), encoded by ACY1.
- 1-pyrroline-5-carboxylate + H+ + H2O ⇌ L-glutamate 5-semialdehyde in the cytosol. 1-pyrroline-5-carboxylate hydration (spontaneous), no gene assigned.
- arginine + H2O → citrulline + H+ + NH3 in the cytosol. L-Arginine iminohydrolase (EC 3.5.3.6), no gene assigned.
- 1-pyrroline-5-carboxylate + 2 H+ + NADPH → NADP+ + proline in the cytosol. L-Proline:NADP+ 5-oxidoreductase (EC 1.5.1.2), encoded by PYCR3 or PYCR2. PMID 12514185, 2722838, 3768405, 6250440.
- AKG + O2 + proline → CO2 + succinate + trans-4-hydroxy-L-proline in the cytosol. L-Proline,2-oxoglutarate:oxygen oxidoreductase (4-hydroxylating) (EC 1.14.11.2), encoded by P4HA2 or P4HA1 or P4HA3.
- NAD+ + trans-4-hydroxy-L-proline → 2 H+ + L-1-pyrroline-3-hydroxy-5-carboxylate + NADH in the cytosol. trans-4-Hydroxy-L-proline:NAD+ 5-oxidoreductase (EC 1.5.1.2), encoded by PYCR3 or PYCR2 or PYCR1. PMID 12514185, 3768405, 6250440, 675382.
- NADP+ + trans-4-hydroxy-L-proline → 2 H+ + L-1-pyrroline-3-hydroxy-5-carboxylate + NADPH in the cytosol. trans-4-Hydroxy-L-proline:NADP+ 5-oxidoreductase (EC 1.5.1.2), encoded by PYCR3 or PYCR2 or PYCR1. PMID 12514185, 3768405, 6250440, 675382.
- 1-pyrroline-5-carboxylate + 2 H+ + NADH → NAD+ + proline in the cytosol. L-Proline:NAD+ 5-oxidoreductase (EC 1.5.1.2), encoded by PYCR3 or PYCR2. PMID 12376638, 12514185, 16730026, 3768405, 6250440, 9003320.
- CO2 + H2O ⇌ H+ + HCO3- in the mitochondria. carbonate hydro-lyase (carbon-dioxide-forming) (EC 4.2.1.1), encoded by CA5B or CA5A.
- H+ + SAM → CO2 + S-adenosylmethioninamine in the cytosol. adenosylmethionine decarboxylase (SAM) (EC 4.1.1.50), encoded by AMD1. PMID 1764068.
- arginine + H+ + NADPH + O2 ⇌ H2O + N-(omega)-hydroxyarginine + NADP+ in the cytosol. L-arginine,NADPH:oxygen oxidoreductase (N-(omega)-hydroxyarginine-forming) (EC 1.14.13.39), encoded by NOS2 or NOS1 or NOS3. PMID 11125020, 7515853.
- 2 N-(omega)-hydroxyarginine + NADPH + 2 O2 → 2 citrulline + H+ + 2 H2O + NADP+ + 2 NO in the cytosol. N-(omega)-Hydroxyarginine,NADPH:oxygen oxidoreductase (nitric-oxide-forming) (EC 1.14.13.39), encoded by NOS2 or NOS1 or NOS3.
- arginine + H+ → agmatine + CO2 in the mitochondria. L-arginine carboxy-lyase (agmatine-forming) (EC 4.1.1.19), no gene assigned. PMID 10800966, 14738999.
- agmatine + H2O → putrescine + urea in the mitochondria. Agmatine amidinohydrolase (EC 3.5.3.11), encoded by AGMAT. PMID 11804860, 14648699.
- H+ + ornithine → CO2 + putrescine in the extracellular. L-ornithine carboxy-lyase (putrescine-forming) (EC 4.1.1.17), encoded by ODC1. PMID 10623504, 15670771, 6853503, 8608396.
- H2O + O2 + putrescine → 4-aminobutanal + H+ + H2O2 + NH3 in the extracellular. Putrescine:oxygen oxidoreductase (deaminating) (EC 1.4.3.10, 1.4.3.21, 1.4.3.22), encoded by AOC1 or AOC3 or AOC2. PMID 12072962, 15795708, 17006978, 6403048.
- creatine + H+ + SAH ⇌ guanidinoacetate + SAM in the cytosol. S-Adenosyl-L-methionine:guanidinoacetate N-methyltransferase (EC 2.1.1.2), encoded by GAMT. PMID 11165387, 12969151, 13192118, 15465786, 8547310.
- H2O + O2 + spermine → H+ + H2O2 + NH3 + spermine monoaldehyde in the extracellular. primary-amine oxidase (spermine) (EC 1.4.3.21, 1.4.3.22), encoded by AOC1 or AOC3 or AOC2. PMID 7040832, 10047787.
- H2O + O2 + spermine monoaldehyde → H+ + H2O2 + NH3 + spermine dialdehyde in the extracellular. primary-amine oxidase (spermine monoaldehyde) (EC 1.4.3.21, 1.4.3.22), encoded by AOC1 or AOC3 or AOC2. PMID 10047787, 7040832.
- H2O + O2 + spermidine → H+ + H2O2 + NH3 + spermidine monoaldehyde 1 in the extracellular. primary-amine oxidase (spermidine) (EC 1.4.3.21, 1.4.3.22), encoded by AOC1 or AOC3 or AOC2. PMID 10047787, 7040832.
- H2O + O2 + spermidine monoaldehyde 1 → H+ + H2O2 + NH3 + spermidine dialdehyde in the extracellular. primary-amine oxidase (spermidine monoaldehyde 1) (EC 1.4.3.21, 1.4.3.22), encoded by AOC1 or AOC3 or AOC2. PMID 7040832, 10047787.
- H2O + O2 + spermidine → H+ + H2O2 + NH3 + spermidine monoaldehyde 2 in the extracellular. primary-amine oxidase (spermidine) (EC 1.4.3.21, 1.4.3.22), encoded by AOC1 or AOC3 or AOC2. PMID 7040832, 10047787.
- H2O + O2 + spermidine monoaldehyde 2 → H+ + H2O2 + NH3 + spermidine dialdehyde in the extracellular. primary-amine oxidase (spermidine monoaldehyde 2) (EC 1.4.3.21, 1.4.3.22), encoded by AOC1 or AOC3 or AOC2. PMID 10047787, 7040832.
- 1-pyrroline + H2O ⇌ 4-aminobutanal in the mitochondria. 4-aminobutanal to 1-pyrroline conversion, no gene assigned. PMID 7040832, 10047787.
- 4-aminobutanal + H2O + NADP+ → 4-aminobutyrate + 2 H+ + NADPH in the mitochondria. 4-Aminobutyraldehyde:NAD+ oxidoreductase (EC 1.2.1.3), encoded by ALDH3A2 or ALDH2 or ALDH1B1 or ALDH9A1 or ALDH7A1. PMID 10467734, 11790142, 4817964, 8155713, 8645224, 8786138.
- CoA + H+ + N1,N12-diacetylspermine ⇌ acetyl-CoA + N1-acetylspermine in the peroxisome. N1,N12-diacetylspermine to N1-acetylspermine conversion, no gene assigned.
- CoA + H+ + N1-acetylspermine ⇌ acetyl-CoA + spermine in the peroxisome. diamine N-acetyltransferase (N1-acetylspermine) (EC 2.3.1.57), encoded by SAT1 or SAT2. PMID 10978316.
- CoA + H+ + N1-acetylspermidine ⇌ acetyl-CoA + spermidine in the peroxisome. diamine N-acetyltransferase (N1-acetylspermidine) (EC 2.3.1.57), encoded by SAT1 or SAT2. PMID 10978316.
- FAD + H2O + spermidine → FADH2 + H+ + NH3 + spermidine monoaldehyde 1 in the peroxisome. primary-amine oxidase (spermidine) (EC 1.4.3.21, 1.4.3.22), encoded by AOC1 or AOC3 or AOC2. PMID 10047787, 7040832.
- FAD + H2O + spermidine monoaldehyde 1 → FADH2 + H+ + NH3 + spermidine dialdehyde in the peroxisome. primary-amine oxidase (spermidine monoaldehyde 1) (EC 1.4.3.21, 1.4.3.22), encoded by AOC1 or AOC3 or AOC2. PMID 7040832, 10047787.
- FAD + H2O + spermidine → FADH2 + H+ + NH3 + spermidine monoaldehyde 2 in the peroxisome. primary-amine oxidase (spermidine) (EC 1.4.3.21, 1.4.3.22), encoded by AOC1 or AOC3 or AOC2. PMID 7040832, 10047787.
- FAD + H2O + spermidine monoaldehyde 2 → FADH2 + H+ + NH3 + spermidine dialdehyde in the peroxisome. primary-amine oxidase (spermidine monoaldehyde 2) (EC 1.4.3.21, 1.4.3.22), encoded by AOC1 or AOC3 or AOC2. PMID 10047787, 7040832.
- FAD + H2O + spermine → FADH2 + H+ + NH3 + spermine monoaldehyde in the peroxisome. primary-amine oxidase (spermine) (EC 1.4.3.21, 1.4.3.22), encoded by AOC1 or AOC3 or AOC2. PMID 7040832, 10047787.
- FAD + H2O + spermine monoaldehyde → FADH2 + H+ + NH3 + spermine dialdehyde in the peroxisome. primary-amine oxidase (spermine monoaldehyde) (EC 1.4.3.21, 1.4.3.22), encoded by AOC1 or AOC3 or AOC2. PMID 10047787, 7040832.
- FAD + H2O + N1-acetylspermine → acetamidopropanal + FADH2 + spermidine in the peroxisome. N1-acetylspermine:oxygen oxidoreductase (3-acetamidopropanal-forming) (EC 1.5.3.13, 1.5.3.16), encoded by SMOX or PAOX. PMID 11454677, 9359869, 9359869, 11454677, 11454677, 9359869, 11454677, 9359869, 11454677, 9359869, 11454677, 9359869, 9359869, 11454677, 11454677, 9359869, 9359869, 11454677, 11454677, 9359869.
- H2O + N1,N12-diacetylspermine + O2 → acetamidopropanal + H2O2 + N1-acetylspermidine in the cytosol. N(1)-acetylpolyamine oxidase (N1,N12-diacetylspermine) (EC 1.5.3.13, 1.5.3.16), encoded by SMOX or PAOX. PMID 11454677, 9359869, 9359869, 9359869, 11454677, 9359869, 11454677, 11454677, 9359869, 9359869, 11454677, 9359869, 11454677, 11454677, 9359869, 11454677, 9359869, 11454677, 9359869, 11454677.
- FAD + H2O + N1,N12-diacetylspermine → acetamidopropanal + FADH2 + N1-acetylspermidine in the peroxisome. N(1)-acetylpolyamine oxidase (N1,N12-diacetylspermine) (EC 1.5.3.13, 1.5.3.16), encoded by SMOX or PAOX. PMID 11454677, 9359869, 9359869, 9359869, 11454677, 9359869, 11454677, 11454677, 9359869, 9359869, 11454677, 9359869, 11454677, 11454677, 9359869, 11454677, 9359869, 11454677, 9359869, 11454677.
- FAD + H2O + N1-acetylspermidine → acetamidopropanal + FADH2 + putrescine in the peroxisome. N1-acetylspermidine:oxygen oxidoreductase (3-acetamidopropanal-forming) (EC 1.5.3.13, 1.5.3.16), encoded by SMOX or PAOX. PMID 11454677, 9359869, 11454677, 9359869, 9359869, 11454677, 11454677, 9359869, 9359869, 11454677, 11454677, 9359869, 11454677, 9359869, 11454677, 9359869, 9359869, 11454677, 11454677, 9359869.
- 1,3-diaminopropane + 1-pyrroline ⇌ dehydrospermidine in the cytosol. deoxyhypusine synthase (1,3-diaminopropane) (EC 2.5.1.46), encoded by DHPS. PMID 9188485, 9188485, 9188485, 9188485.
- arginine + H2O → ornithine + urea in the mitochondria. L-Arginine amidinohydrolase (EC 3.5.3.1), encoded by ARG2.
- ADP + creatine-phosphate + H+ ⇌ ATP + creatine in the mitochondria. creatine kinase (creatine-phosphate) (EC 2.7.3.2), encoded by CKM or CKMT2 or CKB or CKMT1A or CKMT1B.
- creatine-phosphate → creatinine + Pi in the cytosol. creatine-phosphate to creatinine conversion, no gene assigned.
- FAD + sarcosine + THF → 5,10-methylene-THF + FADH2 + glycine in the mitochondria. sarcosine dehydrogenase (sarcosine) (EC 1.5.8.3), encoded by SARDH.
- D-proline + O2 → 1-pyrroline-2-carboxylate + H+ + H2O2 in the cytosol. D-Proline:oxygen oxidoreductase (EC 1.4.3.3), encoded by DAO.
- AKG + L-erythro-4-hydroxyglutamate → 4-hydroxy-2-oxoglutarate + glutamate in the cytosol. L-Erythro-4-Hydroxyglutamate:2-Oxoglutarate Aminotransferase (EC 2.6.1.1), encoded by GOT1. PMID 13948827.
- 1-pyrroline-5-carboxylate + 2 H+ + NADH → NAD+ + proline in the mitochondria. L-Proline:NAD+ 5-oxidoreductase (EC 1.5.1.2), encoded by PYCR2 or PYCR1.
- proline + ubiquinone → 1-pyrroline-5-carboxylate + H+ + ubiquinol in the mitochondria. L-proline:ubiquinone oxidoreductase (EC 1.5.5.2), encoded by PRODH. PMID 18506409, 28990412.
- 1-pyrroline-5-carboxylate + 2 H+ + NADPH → NADP+ + proline in the mitochondria. L-Proline:NADP+ 5-oxidoreductase (EC 1.5.1.2), encoded by PYCR2 or PYCR1.
- AKG + O2 + proline → CO2 + succinate + trans-4-hydroxy-L-proline in the mitochondria. L-Proline,2-oxoglutarate:oxygen oxidoreductase (4-hydroxylating) (EC 1.14.11.2), encoded by P4HA2 or P4HA1 or P4HA3.
- NAD+ + trans-4-hydroxy-L-proline → 2 H+ + L-1-pyrroline-3-hydroxy-5-carboxylate + NADH in the mitochondria. trans-4-Hydroxy-L-proline:NAD+ 5-oxidoreductase (EC 1.5.1.2), encoded by PYCR3 or PYCR2 or PYCR1. PMID 12514185, 3768405, 6250440, 675382.
- 2 H2O + L-1-pyrroline-3-hydroxy-5-carboxylate + NAD+ → H+ + L-erythro-4-hydroxyglutamate + NADH in the mitochondria. L-1-pyrroline-3-hydroxy-5-carboxylate:NAD+ oxidoreductase (EC 1.2.1.88), encoded by ALDH4A1. PMID 1286669, 15535970, 2211729.
- AKG + L-erythro-4-hydroxyglutamate → 4-hydroxy-2-oxoglutarate + glutamate in the mitochondria. L-erythro-4-hydroxyglutamate:2-oxoglutarate aminotransferase (EC 2.6.1.1, 2.6.1.23), encoded by GOT1 or GOT2.
- 4-hydroxy-2-oxoglutarate → glyoxalate + pyruvate in the mitochondria. 4-hydroxy-2-oxoglutarate glyoxylate-lyase (pyruvate-forming) (EC 4.1.3.16), encoded by HOGA1.
- 2 H+ + L-erythro-4-hydroxyglutamate + NADH ⇌ H2O + L-4-hydroxyglutamate semialdehyde + NAD+ in the mitochondria. L-erythro-4-Hydroxyglutamate:NAD+ oxidoreductase (EC 1.2.1.88), encoded by ALDH4A1.
- H+ + H2O + L-1-pyrroline-3-hydroxy-5-carboxylate ⇌ L-4-hydroxyglutamate semialdehyde in the mitochondria. L-1-pyrroline-3-hydroxy-5-carboxylate hydration (spontaneous), no gene assigned.
- L-erythro-4-hydroxyglutamate + OAA → 4-hydroxy-2-oxoglutarate + aspartate in the mitochondria. D-aspartate:2-oxoglutarate aminotransferase (EC 2.6.1.21), encoded by GOT2.
- 2 H2O + L-1-pyrroline-3-hydroxy-5-carboxylate + NADP+ → H+ + L-erythro-4-hydroxyglutamate + NADPH in the mitochondria. L-1-pyrroline-3-hydroxy-5-carboxylate:NADP+ oxidoreductase (EC 1.2.1.88), encoded by ALDH4A1. PMID 1286669, 2211729.
- NADP+ + trans-4-hydroxy-L-proline → 2 H+ + L-1-pyrroline-3-hydroxy-5-carboxylate + NADPH in the mitochondria. trans-4-Hydroxy-L-proline:NADP+ 5-oxidoreductase (EC 1.5.1.2), encoded by PYCR3 or PYCR2 or PYCR1. PMID 12514185, 3768405, 6250440, 675382.
- trans-4-hydroxy-L-proline + ubiquinone → H+ + L-1-pyrroline-3-hydroxy-5-carboxylate + ubiquinol in the mitochondria. trans-4-Hydroxy-L-proline:ubiquinone oxidoreductase (EC 1.5.5.3), encoded by PRODH2. PMID 25697095.

Genes: DAO, ALDH2, ALDH1B1, ALDH4A1, P4HA1, P4HB, P4HA2, NOS2, NOS1, NOS3, OAT, OTC, ARG1, PYCR3, PYCR2, PYCR1, PRODH, ALDH18A1, CA5B, CA5A, AMD1, SRM, SMS, ODC1, AOC1, AOC3, AOC2, AGMAT, GAMT, ALDH3A2, ALDH9A1, ALDH7A1, P4HA3, GOT1, GOT2, HOGA1, MTAP, SAT1, SAT2, FAR1, ALDH8A1, SMOX, PAOX, DHPS, NAGS, ACY1, ARG2, CKM, CKMT2, CKB, CKMT1A, CKMT1B, SARDH, MAOB, MAOA, PRODH2